# Propanoate metabolism - Sphingomonas sp. MS122
KEGG pathway spms00640
Organism: Sphingomonas sp. MS122 (Prokaryotes > Bacteria > Alphaproteobacteria > Sphingomonas)
Derived from the reference map by orthology, which does not show that the pathway is active here.
Only part of this genome's gene assignments is listed here.
Class: Metabolism > Carbohydrate metabolism

## Reactions
  (R)-Methylmalonyl-CoA <=> Succinyl-CoA (R00833, EC 5.4.99.2). Catalysed by methylmalonyl-CoA mutase: scpA (ACO227_13315).
  Propanoyl-CoA <=> Propionyladenylate. Propionyladenylate + CoA <=> AMP + Propanoyl-CoA (R00926, EC 6.2.1.1). Catalysed by acetyl-CoA synthetase: acs (ACO227_01100).
  Propionyladenylate <=> Propanoate. ATP + Propanoate <=> Diphosphate + Propionyladenylate (R01354, EC 6.2.1.1). Catalysed by acetyl-CoA synthetase: acs.
  Enzyme N6-(dihydrolipoyl)lysine => Enzyme N6-(lipoyl)lysine. Enzyme N6-(dihydrolipoyl)lysine + NAD+ <=> Enzyme N6-(lipoyl)lysine + NADH + H+ (R07618, EC 1.8.1.4). Catalysed by dihydrolipoyl dehydrogenase: lpdA (ACO227_01270), lpdA (ACO227_12415).
  Acetyl-CoA => Malonyl-CoA. ATP + Acetyl-CoA + HCO3- <=> ADP + Orthophosphate + Malonyl-CoA (R00742, EC 6.4.1.2). Catalysed by acetyl-CoA carboxylase, biotin carboxylase subunit: accC (ACO227_16040); acetyl-CoA carboxylase carboxyl transferase subunit beta: accD (ACO227_15770); acetyl-CoA carboxylase biotin carboxyl carrier protein: accB (ACO227_16035).
  Succinate <=> Succinyl-CoA. ATP + Succinate + CoA <=> ADP + Orthophosphate + Succinyl-CoA (R00405, EC 6.2.1.5). Catalysed by succinyl-CoA synthetase alpha subunit: sucD (ACO227_01255); succinyl-CoA synthetase beta subunit: sucC (ACO227_06975).
